bin35.mdl (vicru93/Community-scale-metabolic-modelling-in-AD): Folate biosynthesis
Organism: an organism or community that the file does not name
10 reactions and 9 genes.
The model file names no subsystems; reactions are grouped by the subsystem or pathway that their identifiers have in BiGG, VMH, KEGG or MetaCyc, so a group may be only a fragment of its pathway.

1. ATP:2-amino-4-hydroxy-6-hydroxymethyl-7,8-dihydropteridine 6'-pyrophosphotransferase, EC 2.7.6.3
   ATP + 6-hydroxymethyl dihydropterin => AMP + H+ + 2-Amino-4-hydroxy-6-hydroxymethyl-7-8-dihydropteridinediphosphate  (cytosol)
   Genes: bin35.fa_assembly.RAST.CDS.1362_mRNA and bin35.fa_assembly.RAST.CDS.1362

2. 2-amino-4-hydroxy-6-hydroxymethyl-7,8-dihydropteridine-diphosphate:4-aminobenzoate 2-amino-4-hydroxydihydropteridine-6-methenyltransferase, EC 2.5.1.15
   ABEE + 2-Amino-4-hydroxy-6-hydroxymethyl-7-8-dihydropteridinediphosphate => PPi + H+ + Dihydropteroate  (cytosol)
   Genes: (bin35.fa_assembly.RAST.CDS.1363 and bin35.fa_assembly.RAST.CDS.1363_mRNA) or (bin35.fa_assembly.RAST.CDS.1362_mRNA and bin35.fa_assembly.RAST.CDS.1362)

3. 2-amino-4-hydroxy-6-hydroxymethyl-7,8-dihydropteridine:4-aminobenzoate 2-amino-4-hydroxydihydropteridine-6-methenyltransferase, EC 2.5.1.15
   ABEE + 6-hydroxymethyl dihydropterin <=> H2O + Dihydropteroate  (cytosol)
   Genes: (bin35.fa_assembly.RAST.CDS.1363 and bin35.fa_assembly.RAST.CDS.1363_mRNA) or (bin35.fa_assembly.RAST.CDS.1362_mRNA and bin35.fa_assembly.RAST.CDS.1362)

4. 7,8-dihydropteroate:L-glutamate ligase (ADP-forming), EC 6.3.2.17, 6.3.2.12
   ATP + L-Glutamate + Dihydropteroate => ADP + Phosphate + H+ + Dihydrofolate  (cytosol)
   Genes: bin35.fa_assembly.RAST.CDS.1857

5. GTP 8,9-hydrolase, EC 3.5.4.16
   H2O + GTP => Formamidopyrimidine nucleoside triphosphate  (cytosol)
   Genes: bin35.fa_assembly.RAST.CDS.1012

6. formamidopyrimidine nucleoside triphosphate amidohydrolase, EC 3.5.4.16
   H2O + Formamidopyrimidine nucleoside triphosphate <=> Formate + H+ + 2,5-Diaminopyrimidine nucleoside triphosphate  (cytosol)
   Genes: bin35.fa_assembly.RAST.CDS.1012

7. 2,5-Diaminopyrimidine nucleoside triphosphate mutase, EC 3.5.4.16
   2,5-Diaminopyrimidine nucleoside triphosphate <=> 2,5-Diamino-6-(5'-triphosphoryl-3',4'-trihydroxy-2'-oxopentyl)- amino-4-oxopyrimidine  (cytosol)
   Genes: bin35.fa_assembly.RAST.CDS.1012

8. 2-Amino-4-hydroxy-6-(erythro-1,2,3-trihydroxypropyl) dihydropteridine triphosphate hydrolase, EC 3.5.4.16
   2,5-Diamino-6-(5'-triphosphoryl-3',4'-trihydroxy-2'-oxopentyl)- amino-4-oxopyrimidine => H2O + 7,8-Dihydroneopterin 3'-triphosphate  (cytosol)
   Genes: bin35.fa_assembly.RAST.CDS.1012 or bin35.fa_assembly.RAST.CDS.1966

9. 2-Amino-4-hydroxy-6-(erythro-1,2,3-trihydroxypropyl) dihydropteridine triphosphate phosphohydrolase (alkaline optimum), EC 3.1.3.1
   3 H2O + 7,8-Dihydroneopterin 3'-triphosphate => 3 Phosphate + 3 H+ + Dihydroneopterin  (cytosol)
   Genes: bin35.fa_assembly.RAST.CDS.1511 and bin35.fa_assembly.RAST.CDS.1511_mRNA

10. Tetrahydrofolate:L-glutamate gamma-ligase (ADP-forming), EC 6.3.2.17
   ATP + L-Glutamate + Tetrahydrofolate => ADP + Phosphate + H+ + THF-L-glutamate  (cytosol)
   Genes: bin35.fa_assembly.RAST.CDS.1857

Genes: bin35.fa_assembly.RAST.CDS.1363, bin35.fa_assembly.RAST.CDS.1363_mRNA, bin35.fa_assembly.RAST.CDS.1362_mRNA, bin35.fa_assembly.RAST.CDS.1362, bin35.fa_assembly.RAST.CDS.1012, bin35.fa_assembly.RAST.CDS.1966, bin35.fa_assembly.RAST.CDS.1511, bin35.fa_assembly.RAST.CDS.1511_mRNA, bin35.fa_assembly.RAST.CDS.1857